Threonine and Lysine Metabolism in an organism or community that the file does not name
Subsystem of S_parasanguinis (behzadk/ParaGEM), a genome-scale metabolic model of an organism or community that the file does not name. It holds 13 reactions and 13 genes.
The model file names no subsystems; reactions are grouped by the subsystem or pathway that their identifiers have in BiGG, VMH, KEGG or MetaCyc, so a group may be only a fragment of its pathway.

reaction | equation | compartment | EC | gene rule | PMID
Aspartate kinase | L-Aspartate + ATP ⇌ 4-Phospho-L-aspartate + ADP | cytosol | 2.7.2.4 | AEH56972_1 | -
Aspartate-semialdehyde dehydrogenase | L-Aspartate 4-semialdehyde + Nicotinamide adenine dinucleotide phosphate + Phosphate ⇌ 4-Phospho-L-aspartate + H+ + Nicotinamide adenine dinucleotide phosphate - reduced | cytosol | 1.2.1.11 | AEH55559_1 | -
L-allo-threonine dehydrogenase | L-Allo-threonine + Nicotinamide adenine dinucleotide phosphate ⇌ L-2-Amino-3-oxobutanoate + H+ + Nicotinamide adenine dinucleotide phosphate - reduced | cytosol | 1.1.1.381 | AEH55824_1 or AEH56100_1 | -
Homoserine dehydrogenase (NADPH) | L-Homoserine + Nicotinamide adenine dinucleotide phosphate ⇌ L-Aspartate 4-semialdehyde + H+ + Nicotinamide adenine dinucleotide phosphate - reduced | cytosol | 1.1.1.3 | AEH55749_1 | -
Dihydrodipicolinate synthase | L-Aspartate 4-semialdehyde + Pyruvate → 2,3-Dihydrodipicolinate + H+ + 2 H2O | cytosol | - | AEH55558_1 | -
Dihydrodipicolinate reductase (NADPH) | 2,3-Dihydrodipicolinate + H+ + Nicotinamide adenine dinucleotide phosphate - reduced → Nicotinamide adenine dinucleotide phosphate + 2,3,4,5-Tetrahydrodipicolinate | cytosol | 1.3.1.26 | AEH55618_1 | -
Tetrahydrodipicolinate succinylase | H2O + Succinyl-CoA + 2,3,4,5-Tetrahydrodipicolinate → Coenzyme A + N-Succinyl-2-L-amino-6-oxoheptanedioate | cytosol | 2.3.1.117 | AEH56366_1 | -
Succinyldiaminopimelate transaminase | 2-Oxoglutarate + N-Succinyl-LL-2,6-diaminoheptanedioate ⇌ L-Glutamate + N-Succinyl-2-L-amino-6-oxoheptanedioate | cytosol | 2.6.1.17 | - | -
Homoserine kinase | ATP + L-Homoserine → ADP + H+ + O-Phospho-L-homoserine | cytosol | 2.7.1.39 | AEH55748_1 | -
Threonine synthase | H2O + O-Phospho-L-homoserine → Phosphate + L-Threonine | cytosol | 4.2.3.1 | AEH56601_1 | -
Succinyl-diaminopimelate desuccinylase | H2O + N-Succinyl-LL-2,6-diaminoheptanedioate → LL-2,6-Diaminoheptanedioate + Succinate | cytosol | 3.5.1.18 | AEH55216_1 or AEH55700_1 | -
Diaminopimelate epimerase | LL-2,6-Diaminoheptanedioate ⇌ Meso-2,6-Diaminoheptanedioate | cytosol | 5.1.1.7 | - | -
Diaminopimelate decarboxylase | Meso-2,6-Diaminoheptanedioate + H+ → CO2 + L-Lysine | cytosol | 4.1.1.20 | AEH56066_1 | -

Genes: AEH55559_1, AEH56972_1, AEH55824_1, AEH56100_1, AEH56066_1, AEH55618_1, AEH55558_1, AEH55749_1, AEH55748_1, AEH55216_1, AEH55700_1, AEH56366_1, AEH56601_1